Virion - Bacteriophage lambda - Alcaligenes faecalis JQ135
KEGG pathway afq03258
Organism: Alcaligenes faecalis JQ135 (Prokaryotes > Bacteria > Betaproteobacteria > Alcaligenes)
The steps and any description are KEGG's general ones. This genome's genes are matched to them by orthology.
Class: Genetic Information Processing > Information processing in viruses

## Genes
- AFA_07095: phage tail protein [K26973]
- AFA_07100: phage minor tail protein L [K26974]
- AFA_07110: phage tail protein [K26976]
